Path2Models BMID000000142011: Tryptophan metabolism
Organism: Herbaspirillum seropedicae (strain SmR1)
15 reactions and 40 genes.
The model assigns no subsystems; reactions are grouped by the KEGG pathway of their KEGG reaction, so a group may be only a fragment of its pathway. Arrows are two-way because the pipeline did not curate directions.

1. (S)-3-Hydroxybutanoyl-CoA hydro-lyase (MNXR1863_i), EC 4.2.1.-, 4.2.1.116, 4.2.1.17, 4.2.1.55
   H2O + crotonoyl-CoA(4-) <=> (S)-3-hydroxybutanoyl-CoA(4-)  (intracellular)
   Genes: Hsero_3886 or Hsero_4136 or MetaCyc_GCTT_4136_MONOMER
   KEGG R03026

2. (S)-3-Hydroxybutanoyl-CoA:NAD+ oxidoreductase (MNXR2899_i), EC 1.1.1.157, 1.1.1.211, 1.1.1.35
   H(+) + NADH(2-) + acetoacetyl-CoA(4-) <=> (S)-3-hydroxybutanoyl-CoA(4-) + NAD(+)  (intracellular)
   Genes: Hsero_0255 or Hsero_4132
   KEGG R01975

3. 2-oxoadipate dehydrogenase complex (MNXR103_i), EC 1.2.1.52, 1.2.4.2, 1.8.1.4, 2.3.1.61
   CoA + 2-oxoadipate(2-) + NAD(+) <=> NADH(2-) + CO(2) + glutaryl-CoA(5-)  (intracellular)
   Genes: Hsero_2969
   KEGG R01933

4. L-tryptophan:oxygen 2-oxidoreductase (decarboxylating) (MNXR7538_i), EC 1.13.12.3
   dioxygen + L-tryptophan zwitterion <=> CO(2) + H2O + indole-3-acetamide  (intracellular)
   KEGG R00679

5. Indole-3-acetamide hydro-lyase (MNXR15529_i), EC 4.2.1.84
   indole-3-acetamide <=> indole-3-acetonitrile + H2O  (intracellular)
   Genes: Hsero_0931 or Hsero_0932 or MetaCyc_GCTT_931_MONOMER or MetaCyc_GCTT_932_MONOMER
   KEGG R04020

6. 3-Indoleacetonitrile aminohydrolase (MNXR3912_i), EC 3.5.5.1
   H(+) + indole-3-acetonitrile + 2 H2O <=> H(+) + NH4(+) + indole-3-acetate  (intracellular)
   Genes: Hsero_1422 or MetaCyc_GCTT_1422_MONOMER
   KEGG R03093

7. Indole-3-acetaldehyde:NAD+ oxidoreductase (MNXR654_i), EC 1.2.1.3
   H2O + indole-3-acetaldehyde + NAD(+) <=> 2 H(+) + NADH(2-) + indole-3-acetate  (intracellular)
   Genes: Hsero_1022 or Hsero_1896 or Hsero_2254 or MetaCyc_GCTT_4130_MONOMER or MetaCyc_GCTT_4769_MONOMER or MetaCyc_GCTT_1022_MONOMER or MetaCyc_GCTT_2254_MONOMER or MetaCyc_GCTT_3954_MONOMER
   KEGG R02678

8. Indole-3-acetamide amidohydrolase (MNXR55042_i), EC 3.5.1.4
   H2O + indole-3-acetamide <=> NH4(+) + indole-3-acetate  (intracellular)
   Genes: Hsero_0012 or Hsero_0933 or Hsero_1342 or Hsero_2630 or MetaCyc_GCTT_2413_MONOMER or MetaCyc_GCTT_2616_MONOMER or MetaCyc_GCTT_3070_MONOMER or MetaCyc_GCTT_12_MONOMER or MetaCyc_GCTT_933_MONOMER or MetaCyc_GCTT_1342_MONOMER or MetaCyc_GCTT_1413_MONOMER or MetaCyc_GCTT_1836_MONOMER or MetaCyc_GCTT_2630_MONOMER or MetaCyc_GCTT_4470_MONOMER
   KEGG R03096

9. 5-Hydroxytryptamine:oxygen oxidoreductase(deaminating)(flavin-containing) (MNXR276_i), EC 1.4.3.21, 1.4.3.22, 1.4.3.4
   H(+) + H2O + serotonin + dioxygen <=> H(+) + (5-hydroxyindol-3-yl)acetaldehyde + NH4(+) + hydrogen peroxide  (intracellular)
   Genes: MetaCyc_GCTT_1279_MONOMER
   KEGG R02908

10. 5-Hydroxyindoleacetaldehyde:NAD+ oxidoreductase (MNXR275_i), EC 1.2.1.3
   2 H(+) + NADH(2-) + (5-hydroxyindol-3-yl)acetate <=> (5-hydroxyindol-3-yl)acetaldehyde + H2O + NAD(+)  (intracellular)
   Genes: Hsero_1022 or Hsero_1896 or Hsero_2254 or MetaCyc_GCTT_4130_MONOMER or MetaCyc_GCTT_4769_MONOMER or MetaCyc_GCTT_1022_MONOMER or MetaCyc_GCTT_2254_MONOMER or MetaCyc_GCTT_3954_MONOMER
   KEGG R04903

11. 5-hydroxyindoleacetaldehyde:oxygen oxidoreductase (MNXR274_i), EC 1.2.3.1
   H(+) + (5-hydroxyindol-3-yl)acetate + hydrogen peroxide <=> (5-hydroxyindol-3-yl)acetaldehyde + H2O + dioxygen  (intracellular)
   Genes: Hsero_1022 or Hsero_1896 or Hsero_2254
   KEGG R04904

12. R02670 (MNXR46091_i), EC 1.11.1.21, 1.11.1.6
   2 H(+) + 2 hydrogen peroxide + 2 superoxide + Cinnavalininate <=> 2 3-hydroxyanthranilate + 4 dioxygen  (intracellular)
   Genes: Hsero_1242
   KEGG R02670

13. Tryptamine:oxygen oxidoreductase(deaminating) (MNXR5148_i), EC 1.4.3.21, 1.4.3.22, 1.4.3.4
   H(+) + H2O + dioxygen + tryptaminium <=> H(+) + NH4(+) + hydrogen peroxide + indole-3-acetaldehyde  (intracellular)
   Genes: MetaCyc_GCTT_1279_MONOMER
   KEGG R02173

14. Acetyl-CoA:acetyl-CoA C-acetyltransferase (MNXR341_i), EC 2.3.1.16, 2.3.1.9
   CoA + acetoacetyl-CoA(4-) <=> 2 acetyl-CoA(4-)  (intracellular)
   Genes: Hsero_0239 or Hsero_0926 or Hsero_3820 or Hsero_4008
   KEGG R00238

15. R04293 (MNXR4558_i)
   H2O + quinolinate(2-) <=> cis,cis-2-amino-3-(3-oxoprop-1-enyl)but-2-enedioate  (intracellular)
   KEGG R04293

Genes: Hsero_0255, Hsero_4132, Hsero_3886, Hsero_4136, MetaCyc_GCTT_4136_MONOMER, Hsero_0239, Hsero_0926, Hsero_3820, Hsero_4008, Hsero_2969, Hsero_1022, Hsero_1896, Hsero_2254, MetaCyc_GCTT_4130_MONOMER, MetaCyc_GCTT_4769_MONOMER, MetaCyc_GCTT_1022_MONOMER, MetaCyc_GCTT_2254_MONOMER, MetaCyc_GCTT_3954_MONOMER, Hsero_0931, Hsero_0932, MetaCyc_GCTT_931_MONOMER, MetaCyc_GCTT_932_MONOMER, Hsero_0012, Hsero_0933, Hsero_1342, Hsero_2630, MetaCyc_GCTT_2413_MONOMER, MetaCyc_GCTT_2616_MONOMER, MetaCyc_GCTT_3070_MONOMER, MetaCyc_GCTT_12_MONOMER, MetaCyc_GCTT_933_MONOMER, MetaCyc_GCTT_1342_MONOMER, MetaCyc_GCTT_1413_MONOMER, MetaCyc_GCTT_1836_MONOMER, MetaCyc_GCTT_2630_MONOMER, MetaCyc_GCTT_4470_MONOMER, Hsero_1422, MetaCyc_GCTT_1422_MONOMER, Hsero_1242, MetaCyc_GCTT_1279_MONOMER